Path2Models BMID000000142628: Pentose phosphate pathway
Organism: Helicobacter pylori 83
18 reactions and 14 genes.
The model assigns no subsystems; reactions are grouped by the KEGG pathway of their KEGG reaction, so a group may be only a fragment of its pathway. Arrows are two-way because the pipeline did not curate directions.

1. D-fructose-1,6-bisphosphate D-glyceraldehyde-3-phosphate-lyase (glycerone-phosphate-forming) (MNXR2184_i), EC 4.1.2.13
   D-fructofuranose 1,6-bisphosphate(4-) <-> D-glyceraldehyde 3-phosphate + glycerone phosphate  (intracellular)
   Genes: HMPREF0462_0231
   KEGG R01068, R01070

2. 2-dehydro-3-deoxy-D-gluconate-6-phosphate D-glyceraldehyde-3-phosphate-lyase (MNXR1488_i), EC 4.1.2.-, 4.1.2.14
   pyruvate + D-glyceraldehyde 3-phosphate <-> 2-dehydro-3-deoxy-6-phosphonato-D-gluconate(3-)  (intracellular)
   Genes: HMPREF0462_1111
   KEGG R05605

3. 6-Phospho-D-gluconate hydro-lyase(2-dehydro-3-deoxy-6-phospho-D-gluconate-forming) (MNXR1874_i), EC 4.2.1.12
   H2O + 2-dehydro-3-deoxy-6-phosphonato-D-gluconate(3-) <-> 6-phosphonatooxy-D-gluconate  (intracellular)
   Genes: HMPREF0462_1112
   KEGG R02036

4. 6-Phospho-D-glucono-1,5-lactone lactonohydrolase (MNXR4190_i), EC 3.1.1.31
   H2O + 6-O-phosphono-D-glucono-1,5-lactone <-> H(+) + 6-phosphonatooxy-D-gluconate  (intracellular)
   Genes: HMPREF0462_1114
   KEGG R02035

5. Sedoheptulose-7-phosphate:D-glyceraldehyde-3-phosphate glycolaldehyde transferase (MNXR56324_i), EC 2.2.1.1
   sedoheptulose 7-phosphate(2-) + D-glyceraldehyde 3-phosphate <-> D-xylulose 5-phosphate(2-) + D-ribose 5-phosphate  (intracellular)
   Genes: HMPREF0462_0418
   KEGG R01641

6. ATP:D-ribose-5-phosphate diphosphotransferase (MNXR55861_i), EC 2.7.6.1
   H(+) + AMP + 5-phosphoribosyl diphosphate <-> ATP + D-ribose 5-phosphate  (intracellular)
   Genes: HMPREF0462_0668
   KEGG R01049

7. D-Ribose 1,5-phosphomutase (MNXR55844_i), EC 5.4.2.2, 5.4.2.7
   alpha-D-ribose 1-phosphate(2-) <-> D-ribose 5-phosphate  (intracellular)
   Genes: HMPREF0462_1192 or HMPREF0462_1291
   KEGG R01057

8. D-ribose-5-phosphate aldose-ketose-isomerase (MNXR55894_i), EC 5.3.1.20, 5.3.1.6
   D-ribulose 5-phosphate(2-) <-> D-ribose 5-phosphate  (intracellular)
   Genes: HMPREF0462_0842
   KEGG R01056

9. D-Ribulose-5-phosphate 3-epimerase (MNXR4653_i), EC 5.1.3.1
   D-xylulose 5-phosphate(2-) <-> D-ribulose 5-phosphate(2-)  (intracellular)
   Genes: HMPREF0462_1550
   KEGG R01529

10. D-Fructose 6-phosphate:D-glyceraldehyde-3-phosphate glycolaldehyde transferase (MNXR35646_i), EC 2.2.1.1
   D-xylulose 5-phosphate(2-) + D-erythrose 4-phosphate(2-) <-> D-glyceraldehyde 3-phosphate + beta-D-fructofuranose 6-phosphate(2-)  (intracellular)
   Genes: HMPREF0462_0418
   KEGG R01067, R01830

11. sedoheptulose-7-phosphate:D-glyceraldehyde-3-phosphate glyceronetransferase (MNXR35645_i), EC 2.2.1.2
   D-erythrose 4-phosphate(2-) + beta-D-fructofuranose 6-phosphate(2-) <-> sedoheptulose 7-phosphate(2-) + D-glyceraldehyde 3-phosphate  (intracellular)
   Genes: HMPREF0462_1478
   KEGG R01827, R08575

12. D-Fructose-1,6-bisphosphate 1-phosphohydrolase (MNXR39683_i), EC 3.1.3.11
   H2O + D-fructofuranose 1,6-bisphosphate(4-) <-> beta-D-fructofuranose 6-phosphate(2-) + phosphate  (intracellular)
   Genes: HMPREF0462_1551
   KEGG R00762, R04780

13. alpha-D-Glucose 6-phosphate ketol-isomerase (MNXR35757_i), EC 5.3.1.9
   beta-D-fructofuranose 6-phosphate(2-) <-> alpha-D-glucose 6-phosphate(2-)  (intracellular)
   Genes: HMPREF0462_1179
   KEGG R02740

14. alpha-D-Glucose 6-phosphate ketol-isomerase (MNXR6501_i), EC 5.1.3.15, 5.3.1.9
   alpha-D-glucose 6-phosphate(2-) <-> beta-D-glucose 6-phosphate(2-)  (intracellular)
   Genes: HMPREF0462_1179
   KEGG R02739

15. D-glucose-6-phosphate:NADP+ 1-oxidoreductase (MNXR2456_i), EC 1.1.1.49
   H(+) + 6-O-phosphono-D-glucono-1,5-lactone + NADPH <-> NADP(+) + beta-D-glucose 6-phosphate(2-)  (intracellular)
   Genes: HMPREF0462_1113
   KEGG R00835, R02736

16. ATP:D-fructose-6-phosphate 1-phosphotransferase (MNXR39694_i), EC 2.7.1.11
   H(+) + D-fructofuranose 1,6-bisphosphate(4-) + ADP <-> ATP + beta-D-fructofuranose 6-phosphate(2-)  (intracellular)
   Genes: HMPREF0462_1551
   KEGG R00756, R04779

17. ADP:D-fructose-6-phosphate 1-phosphotransferase (MNXR39702_i), EC 2.7.1.146
   H(+) + AMP + D-fructofuranose 1,6-bisphosphate(4-) <-> ADP + beta-D-fructofuranose 6-phosphate(2-)  (intracellular)
   Genes: HMPREF0462_1551
   KEGG R05805, R09084

18. 2-deoxy-D-ribose 1-phosphate 1,5-phosphomutase (MNXR4396_i), EC 5.4.2.7
   2-deoxy-alpha-D-ribose 1-phosphate(2-) <-> 2-deoxy-D-ribofuranose 5-phosphate(2-)  (intracellular)
   Genes: HMPREF0462_1192
   KEGG R02749

Genes: HMPREF0462_0231, HMPREF0462_1551, HMPREF0462_1179, HMPREF0462_1111, HMPREF0462_1192, HMPREF0462_0668, HMPREF0462_1291, HMPREF0462_0418, HMPREF0462_0842, HMPREF0462_1550, HMPREF0462_1114, HMPREF0462_1113, HMPREF0462_1112, HMPREF0462_1478